Catabolism of polyphosphates in Plasmodium falciparum 3D7
Subsystem of pfal_GII (Chenmengpin/computational-biology), a genome-scale metabolic model of Plasmodium falciparum 3D7. It holds 5 reactions and 5 genes.

- P1,P4-Bis(5-adenosyl)tetraphosphate + H2O → AMP + ATP + 2 H+ in the cytosol. Ap4A hydrolase, asymmetrically (EC 3.6.1.17, 3.6.1.61), encoded by Ap4AH [PF3D7_0520600].
- GDP + H2O → GMP + H+ + Phosphate in the cytosol. nucleoside-diphosphatase (GDP) (EC 3.6.1.42, 3.6.1.5, 3.6.1.6), encoded by PF3D7_1322000 or PF3D7_1349100.
- dGDP + H2O → dGMP + H+ + Phosphate in the cytosol. nucleoside-diphosphatase (dGDP) (EC 3.1.3.5, 3.6.1.6), encoded by PF3D7_1322000 or PF3D7_1349100.
- H2O + Inorganictriphosphate → H+ + Phosphate + Diphosphate in the cytosol. inorganic triphosphatase, encoded by PF3D7_1402000.
- ATP + 2 H2O → AMP + 2 H+ + 2 Phosphate in the cytosol. ATP diphosphohydrolase-apyrase (EC 3.6.1.5), encoded by E-NTPDase [PF3D7_1431800].

Genes: Ap4AH, PF3D7_1322000, PF3D7_1349100, PF3D7_1402000, E-NTPDase